One subsystem of Lactobacillus plantarum strain ZS2058 (Tjmoutinho/Lactobacillus), a genome-scale metabolic model of Lactiplantibacillus plantarum: 11 reactions and 7 genes.
The model file names no subsystems; reactions are grouped by the subsystem or pathway that their identifiers have in BiGG, VMH, KEGG or MetaCyc, so a group may be only a fragment of its pathway.

- NADP + 5-Methyltetrahydrofolate <-> NADPH + H+ + 5-10-Methylenetetrahydrofolate in the cytosol. 5-methyltetrahydrofolate:NADP+ oxidoreductase (EC 1.5.1.20), encoded by 1590_._153_._peg_._404.
- NADP + 5-10-Methylenetetrahydrofolate <-> NADPH + 5-10-Methenyltetrahydrofolate in the cytosol. 5,10-methylenetetrahydrofolate:NADP+ oxidoreductase (EC 1.5.1.5), encoded by 1590_._153_._peg_._605 and 1590_._153_._peg_._605.
- H2O + 5-10-Methenyltetrahydrofolate <-> H+ + 10-Formyltetrahydrofolate in the cytosol. 5,10-Methenyltetrahydrofolate 5-hydrolase(decyclizing) (EC 3.5.4.9), encoded by 1590_._153_._peg_._765 or (1590_._153_._peg_._605 and 1590_._153_._peg_._605).
- ATP + Formate + Tetrahydrofolate <-> ADP + Phosphate + 10-Formyltetrahydrofolate in the cytosol. Formate:tetrahydrofolate ligase (ADP-forming) (EC 6.3.4.3), encoded by 1590_._153_._peg_._765.
- 2 H+ + Tetrahydrofolate + N-Formyl-GAR <-> H2O + 5-10-Methenyltetrahydrofolate + GAR in the cytosol. rxn03005 (EC 2.1.2.2), encoded by 1590_._153_._peg_._1559.
- H2O + 5-10-Methenyltetrahydrofolate <-> H+ + 5-Formyltetrahydrofolate in the cytosol. S-Aminomethyldihydrolipoylprotein:(6S)-tetrahydrofolate aminomethyltransferase (ammonia-forming) (EC 2.1.2.10), encoded by 1590_._153_._peg_._1559.
- L-Glutamate + 5-Formyltetrahydrofolate <-> H+ + Tetrahydrofolate + N-Formyl-L-glutamate in the cytosol. 5-Formyltetrahydrofolate:L-glutamate N-formiminotransferase (EC 2.1.2.5), encoded by 1590_._153_._peg_._621.
- NADP + Tetrahydrofolate <-> NADPH + H+ + Dihydrofolate in the cytosol. 5,6,7,8-Tetrahydrofolate:NADP+ oxidoreductase (EC 1.5.1.3), encoded by 1590_._153_._peg_._844.
- NADP + Dihydrofolate <-> NADPH + H+ + Folate in the cytosol. Dihydrofolate:NADP+ oxidoreductase (EC 1.5.1.3), encoded by 1590_._153_._peg_._844.
- ATP + 5-Formyltetrahydrofolate -> ADP + Phosphate + 5-10-Methenyltetrahydrofolate in the cytosol. 5-Formyltetrahydrofolate cyclo-ligase (ADP-forming) (EC 6.3.3.2), encoded by 1590_._153_._peg_._579.
- NAD + 5-Methyltetrahydrofolate <-> NADH + H+ + 5-10-Methylenetetrahydrofolate in the cytosol. 5-methyltetrahydrofolate:NAD+ oxidoreductase (EC 1.5.1.20), encoded by 1590_._153_._peg_._404.

Genes: 1590_._153_._peg_._404, 1590_._153_._peg_._605, 1590_._153_._peg_._621, 1590_._153_._peg_._765, 1590_._153_._peg_._579, 1590_._153_._peg_._1559, 1590_._153_._peg_._844

Subsystem: One carbon pool by folate